Exchange and demand reactions in Flavonifractor plautii
Subsystem of KBase model GCF_001688625.2, a genome-scale metabolic model of Flavonifractor plautii. It holds 101 reactions.

Boundary reactions, extracellular space, leaves the system: Gly-Gln; ARSENOBETAINE; Amylotriose; BET; Gly-Cys; Cytosine; L-methionine R-oxide; Sulfoacetate; hexanesulfonate; Acetoacetate; Gly-Met; Taurine; Spermidine; Maltohexaose; L-Cysteate; chromate; gly-asp-L; Vitamin B12; Butyro-betaine; L-Alanine; Fumarate; Butyrate; Gly-Phe; Ornithine; Thyminose; Glycerol-3-phosphate; Isethionate; Thiamin; D-Methionine; Hg2+; Maltose; MOPS; Ala-His; Uracil; Cys-Gly; L-Valine; Ala-Gln; Cd2+; BIOT; Cbl; L-alanylglycine; Ala-Leu; L-Methionine S-oxide; L-Glutamate; L-Arabinose; Pb; L-Methionine; Allantoin; CO2; Succinate; Vitamin B12r; L-Arginine; Gly-Tyr; Riboflavin; (R)-3-Hydroxybutanoate; ala-L-asp-L; Gly-Leu; methanesulfonate; ala-L-glu-L; L-Lysine; Nitrate; Ferrichrome; gly-glu-L; met-L-ala-L; Aminoethanol; L-Leucine; 4-Hydroxy-benzylalcohol; D-Ribose; gly-pro-L; PPi; Putrescine; L-Proline; ethanesulfonate; L-Isoleucine; XAN; HYXN; butanesulfonate; Formate; ala-L-Thr-L; crotonobetaine; gly-asn-L.
Boundary reactions, extracellular space, both ways: Fe2+; Ca2+; O2; H+; Sulfate; Cl-; Mn2+; fe3; K+; Co2+; Phosphate; Cu2+; Zn2+; Mg; D-Glucose; NH3; Na+; H2O.
Boundary reactions, cytosol, leaves the system: Biomass; glycogen(n-1).